C_difficile_630 (cumbof/muODE): glutaminyl-tRNAgln biosynthesis via transamidation
Organism: an organism or community that the file does not name
5 reactions and 2 genes.

- H2O + L-Glutamine → NH3 + L-Glutamate in the cytosol. L-Glutamine amidohydrolase (EC 3.5.1.38, 3.5.1.1), encoded by NC_009089_1_1599.
- ATP + L-Glutamate + tRNA-Glu → PPi + H+ + AMP + L-Glutamyl-tRNA-Glu in the cytosol. L-Glutamate:tRNA(Glu) ligase (AMP-forming) (EC 6.1.1.17), encoded by NC_009089_1_54.
- H2O + L-Asparagine → NH3 + L-Aspartate in the cytosol. L-Asparagine amidohydrolase (EC 3.5.1.38, 3.5.1.1), encoded by NC_009089_1_1599.
- L-Aspartate → NH3 + Fumarate in the cytosol. L-Aspartate ammonia-lyase (EC 3.5.1.38, 3.5.1.1), encoded by NC_009089_1_1599.
- H2O + D-Glutamine → NH3 + D-Glutamate in the cytosol. D-Glutamine amidohydrolase (EC 3.5.1.38, 3.5.1.1), encoded by NC_009089_1_1599.

Genes: NC_009089_1_1599, NC_009089_1_54